Glyoxylate and dicarboxylate metabolism in an organism or community that the file does not name
Subsystem of meoh_v2_KBase_model (marichards/methanococcus), a genome-scale metabolic model of an organism or community that the file does not name. It holds 3 reactions and 2 genes.
The model file names no subsystems; reactions are grouped by the subsystem or pathway that their identifiers have in BiGG, VMH, KEGG or MetaCyc, so a group may be only a fragment of its pathway.

1. Tartrate hydro lyase, EC 4.2.1.32
   Tartrate => H2O + Oxaloacetate  (cytosol_0)
   Genes: kb|g.575.peg.1548 or kb|g.575.peg.130

2. glycolaldehyde:NAD+ oxidoreductase, EC 1.2.1.21
   NAD + H2O + Glycolaldehyde <=> NADH + 2 H+ + Glycolate  (cytosol_0)
   Genes: unknown gene

3. Glycolate:NAD+ oxidoreductase, EC 1.1.1.26, 1.1.1.29, 1.1.99.14
   NAD + Glycolate <=> NADH + H+ + Glyoxalate  (cytosol_0)
   Genes: unknown gene